AGORA2 Klebsiella pneumoniae subsp pneumoniae KpQ3: Flavonoid, isoflavonoid, and polyphenol metabolism
Organism: Klebsiella pneumoniae subsp pneumoniae KpQ3
26 reactions and 24 genes.
Reactions are grouped by the subsystem they have in other AGORA2 strains.

- S-Adenosyl-L-methionine + zymosterol <=> S-Adenosyl-L-homocysteine + Fecosterol + proton in the cytoplasm. S-Adenosyl-L-methionine:zymosterol C-methyltransferase, encoded by B819_RS18850 or WP_002915933.1.
- S-Adenosyl-L-methionine + Cycloartenol <=> 24-Methylenecycloartanol + S-Adenosyl-L-homocysteine + proton in the cytoplasm. S-Adenosyl-L-methionine: Cycloartenol Methyltransferase, encoded by WP_002915933.1 or B819_RS18850.
- Protein N6,N6-dimethyl-L-lysine + S-Adenosyl-L-methionine <=> Protein N6,N6,N6-trimethyl-L-lysine + S-Adenosyl-L-homocysteine in the cytoplasm. S-Adenosyl-L-methionine:cytochrome-c-L-lysine N6-methyltransferase, encoded by B819_RS16125.
- S-Adenosyl-L-methionine + Calmodulin L-lysine <=> S-Adenosyl-L-homocysteine + Calmodulin N6-methyl-L-lysine + proton in the cytoplasm. S-Adenosyl-L-methionine:calmodulin-L-lysine N6-methyltransferase, encoded by B819_RS16125.
- 16-Methoxy-2,3-dihydro-3-hydroxytabersonine + S-Adenosyl-L-methionine <=> S-Adenosyl-L-homocysteine + Deacetoxyvindoline + proton in the cytoplasm. S-adenosyl-L-methionine:16-methoxy-2,3-dihydro-3-hydroxytabersonine N-methyltransferase, encoded by B819_RS03675 or WP_002888841.1.
- S-Adenosyl-L-methionine + Apigenin <=> Acacetin + S-Adenosyl-L-homocysteine + proton in the cytoplasm. S-Adenosyl-L-methionine:5,7,4-trihydroxyflavone 4-O-methyltransferase, encoded by WP_002907788.1 or B819_RS12995.
- 2,7-Dihydroxy-4-methoxyisoflavanone <=> Formononetin + Water in the cytoplasm. 2,7-dihydroxy-4-methoxyisoflavanone hydro-lyase, encoded by WP_002894164.1.
- Caffeoyl-CoA + Pelargonidin 3,5-di-beta-D-glucoside <=> Coenzyme A + proton + Pelargonidin 3-glucoside 5-caffeoylglucoside in the cytoplasm. hydroxycinnamoyl-CoA:anthocyanidin 3,5-diglucoside 5-O-glucoside-6-O-hydroxycinnamoyltransferase, encoded by B819_RS23295.
- Caffeoyl-CoA + Delphinidin 3,5-diglucoside <=> Coenzyme A + Delphinidin 3-glucoside 5-caffoyl-glucoside + proton in the cytoplasm. hydroxycinnamoyl-CoA:anthocyanidin 3,5-diglucoside 5-O-glucoside-6-O-hydroxycinnamoyltransferase, encoded by B819_RS23295.
- 4-coumaroyl-CoA(4-) + Pelargonidin 3,5-di-beta-D-glucoside <=> Pelargonidin 3-O-beta-D-glucoside 5-O-(6-coumaroyl-beta-D-glucoside) + Coenzyme A in the cytoplasm. hydroxycinnamoyl-CoA:anthocyanidin 3,5-diglucoside 5-O-glucoside-6-O-hydroxycinnamoyltransferase, encoded by B819_RS23295.
- 4-coumaroyl-CoA(4-) + Delphinidin 3,5-diglucoside <=> Delphinidin 3-O-beta-D-glucoside 5-O-(6-coumaroyl-beta-D-glucoside) + Coenzyme A in the cytoplasm. hydroxycinnamoyl-CoA:anthocyanidin 3,5-diglucoside 5-O-glucoside-6-O-hydroxycinnamoyltransferase, encoded by B819_RS23295.
- Caffeoyl-CoA + Cyanin <=> Cyanidin 3-glucoside 5-caffeoylglucoside + Coenzyme A + proton in the cytoplasm. hydroxycinnamoyl-CoA:anthocyanidin 3,5-diglucoside 5-O-glucoside-6-O-hydroxycinnamoyltransferase, encoded by B819_RS23295.
- 4-coumaroyl-CoA(4-) + Cyanin <=> Cyanidin 3-O-beta-D-glucoside 5-O-(6-coumaroyl-beta-D-glucoside) + Coenzyme A in the cytoplasm. hydroxycinnamoyl-CoA:anthocyanidin 3,5-diglucoside 5-O-glucoside-6-O-hydroxycinnamoyltransferase, encoded by B819_RS23295.
- 2-Hydroxy-2,3-dihydrogenistein <=> Genistein + Water in the cytoplasm. 2-hydroxy-2,3-dihydrogenistein hydro-lyase (genistein-forming), encoded by WP_002894164.1.
- anthranilate + Malonyl-CoA <=> Coenzyme A + N-Malonylanthranilate in the cytoplasm. Malonyl-CoA:anthranilate N-malonyltransferase, encoded by WP_002889295.1 or B819_RS03865.
- 4-Methylcatechol + O2 <=> 3-Methyl-cis,cis-muconate + 2 proton in the cytoplasm. 4-Methylcatechol:oxygen 1,2-oxidoreductase(decyclizing), encoded by WP_004175986.1 or B819_RS12375.
- Nicotinamide adenine dinucleotide + (R)-Mandelate <=> Benzoylformate + proton + Nicotinamide adenine dinucleotide - reduced in the cytoplasm. (R)-mandelate:NAD+ 2-oxidoreductase, encoded by B819_RS21680 or WP_004190003.1 or B819_RS11905 or WP_002913227.1 or WP_002920570.1.
- O2 + Quercetin <=> 2-Protocatechoylphloroglucinolcarboxylate + carbon monoxide in the cytoplasm. quercetin:oxygen 2,3-oxidoreductase (decyclizing), encoded by WP_002920779.1.
- Water + Nicotinamide adenine dinucleotide + (R)-(+)-Citronellal <=> Citronellate + 2 proton + Nicotinamide adenine dinucleotide - reduced in the cytoplasm. (R)-(+)-Citronellal:NAD+ Oxidoreductase, encoded by WP_002913227.1 or WP_002920570.1 or B819_RS11905 or WP_004190003.1 or B819_RS21680.
- Water + Nicotinamide adenine dinucleotide + (S)-3,7-Dimethyloct-6-enal <=> Citronellate + 2 proton + Nicotinamide adenine dinucleotide - reduced in the cytoplasm. (S)-(-)-Citronellal:NAD+ Oxidoreductase, encoded by B819_RS11905 or WP_002913227.1 or WP_002920570.1 or B819_RS21680 or WP_004190003.1.
- trans-Cinnamate + UDPglucose <=> trans-Cinnamoyl beta-D-glucoside + UDP in the cytoplasm. UDPglucose:trans-cinnamate beta-D-glucosyltransferase, encoded by WP_004186366.1.
- 2,7,4-Trihydroxyisoflavanone <=> Daidzein + Water in the cytoplasm. 2,7,4-trihydroxyisoflavanone hydro-lyase (daidzein-forming), encoded by WP_002894164.1.
- Nicotinamide adenine dinucleotide phosphate + Thiomorpholine 3-carboxylate <=> 3,4-Dehydrothiomorpholine-3-carboxylate + proton + Nicotinamide adenine dinucleotide phosphate - reduced in the cytoplasm. thiomorpholine-3-carboxylate:NADP+ 5,6-oxidoreductase, encoded by B819_RS07905.
- Nicotinamide adenine dinucleotide + Thiomorpholine 3-carboxylate <=> 3,4-Dehydrothiomorpholine-3-carboxylate + proton + Nicotinamide adenine dinucleotide - reduced in the cytoplasm. thiomorpholine-3-carboxylate:NAD+ 5,6-oxidoreductase, encoded by B819_RS07905.
- Violaxanthin <=> Neoxanthin in the cytoplasm. violaxanthin-neoxanthin isomerase (epoxide-opening), encoded by B819_RS06920 or B819_RS27885 or B819_RS03005.
- 9-cis-Neoxanthin <=> 9-cis-Violaxanthin in the cytoplasm. violaxanthin-neoxanthin isomerase (epoxide-opening), encoded by B819_RS06920 or B819_RS27885 or B819_RS03005.